glucosylglycerol biosynthesis in an organism or community that the file does not name
Subsystem of CH (cumbof/muODE), a genome-scale metabolic model of an organism or community that the file does not name. It holds 7 reactions and 3 genes.

reaction | equation | compartment | EC | gene rule | PMID
rxn00611_c0: sn-Glycerol-3-phosphate:NAD+ 2-oxidoreductase | H+ + NADH + Glycerone-phosphate -> NAD + Glycerol-3-phosphate | cytosol | 1.1.1.94 | CP036523_1_740 | -
rxn00612_c0: sn-Glycerol-3-phosphate:NADP+ 2-oxidoreductase | H+ + NADPH + Glycerone-phosphate -> NADP + Glycerol-3-phosphate | cytosol | 1.1.1.94 | CP036523_1_740 | -
rxn00704_c0: alpha-D-Glucose 1-phosphate 1,6-phosphomutase | Glucose-1-phosphate <-> D-glucose-6-phosphate | cytosol | 5.4.2.2 | CP036523_1_641 | -
rxn00778_c0: D-Ribose 1,5-phosphomutase | Ribose 1-phosphate <-> ribose-5-phosphate | cytosol | 5.4.2.7 | CP036523_1_2163 or CP036523_1_641 | -
rxn02379_c0: alpha-D-Hexose 1-phosphate 1,6-phosphomutase | alpha-D-Hexose 1-phosphate <-> alpha-D-Hexose 6-phosphate | cytosol | 5.4.2.2 | CP036523_1_641 | -
rxn12204_c0: alpha-D-glucose 1,6-phosphomutase | Glucose-1-phosphate <-> beta-D-Glucose 6-phosphate | cytosol | 5.4.2.2 | CP036523_1_641 | -
rxn15115_c0: D-Ribose 1,5-phosphomutase | Ribose 1-phosphate <-> alpha-D-Ribose 5-phosphate | cytosol | 5.4.2.7 | CP036523_1_2163 or CP036523_1_641 | -